Cardiolipin Biosynthesis CL(12:0/15:0/20:1(11Z)/25:0) (SMP0006120, PW006918)

Organism: Saccharomyces cerevisiae
Category: Metabolite Pathway / Metabolic

Description
The biosynthesis of cardiolipin (CL) begins in the endoplasmic reticulum. Glycerone phosphate interacts with an NADPH resulting in the release of NADP and glycerol 3-phosphate. Glycerol 3-phosphate reacts with glycerol-3-phosphate O-acyltransferase resulting in the release of 1-acyl-sn-glycerol 3-phosphate (lysophosphatidic acid or LysoPA). The resulting compound reacts with an acyl-CoA via lysophosphatidate acyltransferase, resulting in the release of a phosphatidic acid (PA or 1,2-diacyl-sn-glycerol 3-phosphate). Phosphatidic acid is transported to the mitochondrial outer membrane. Once in, it gets transported into the mitochondrial inner membrane. The phosphatidic acid reacts with cytidine triphosphate through a phosphatidate cytidyltransferase resulting in the release of a CDP-diacylglycerol (CDP-DG). The resulting compound reacts with a glycerol 3-phosphate through a CDP-diacylglycerol-glycerol-3-phosphate 3-phosphatidyltransferase resulting in the release of cytidine monophosphate and phosphatidylglycerophosphate (PGP). PGP reacts with phosphatidylglycerophosphatase GEP4 resulting in the release of phosphatidylglycerol (PG). PG reacts with a CDP-DG through a cardiolipin synthase resulting in the release of CL and cytidine monophosphate. Cardiolipin remodelling begins with the removal of an acyl chain to form 1-monolysocardiolipin (1-MLCL) via the lipase Cld1p. This is followed by the enzyme Taz1p transferring an acyl chain from a phospholipid (e.g. phosphatidylcholine) to reform cardiolipin.

Reactions
1. Hydrogen Ion + Glycerone phosphate + NADPH => NADP + Glycerol 3-phosphate
2. (2E)-Hexadecenoyl-CoA + Glycerol 3-phosphate => Coenzyme A + 1-palmitoylglycerol 3-phosphate; catalysed by Glycerol-3-phosphate O-acyltransferase (GPT2, SCT1)
3. Palmityl-CoA + 1-palmitoylglycerol 3-phosphate => Coenzyme A + PA(12:0/15:0); catalysed by oleoyl-CoA: lysophosphatidate acyltransferase (LOA1, ALE1, TGL4, SLC1, TGL5)
4. Transport: PA(12:0/15:0) [Mitochondrial Outer Membrane] => PA(12:0/15:0) [Inner Membrane]; transporter: Ups1/Mdm35p heterodimer (UPS1, MDM35)
5. Transport: PA(12:0/15:0) [Endoplasmic Reticulum] => PA(12:0/15:0) [Mitochondrial Outer Membrane]; transporter: ERMES COMPLEX (MMM1, MDM12, MDM10, MDM34)
6. Cytidine triphosphate + Hydrogen Ion + PA(12:0/15:0) => CDP-DG(12:0/15:0) + Pyrophosphate; catalysed by Phosphatidate cytidylyltransferase (CDS1, TAM41); EC 2.7.7.41
7. CDP-DG(12:0/15:0) + Glycerol 3-phosphate => Cytidine monophosphate + PGP(16:0/16:0) + Hydrogen Ion; catalysed by CDP-diacylglycerol--glycerol-3-phosphate 3-phosphatidyltransferase (PGS1); EC 2.7.8.5
8. Water + PGP(16:0/16:0) => PG(16:0/16:0) + Phosphate; catalysed by Phosphatidylglycerophosphatase GEP4, mitochondrial (GEP4); EC 3.1.3.27
9. PG(16:0/16:0) + CDP-DG(20:1(11Z)/25:0) => Cytidine monophosphate + CL(12:0/15:0/20:1(11Z)/25:0) + Hydrogen Ion; catalysed by Cardiolipin synthase (CMP-forming) (CRD1); EC 2.7.8.41
10. CL(12:0/15:0/20:1(11Z)/25:0) => CL(12:0/15:0/20:1(11Z)/25:0) (the change is not specified)
11. CL(12:0/15:0/20:1(11Z)/25:0) => 1-MLCL(0:0/16:0/16:0/16:0); catalysed by lipase Cldp1 (CENPK1137D_3078)
12. 1-MLCL(0:0/16:0/16:0/16:0) => 2-MLCL(16:0/16:0/16:0/0:0)
13. 2-MLCL(16:0/16:0/16:0/0:0) => 2-MLCL(16:0/16:0/16:0/0:0) (the change is not specified)
14. 2-MLCL(16:0/16:0/16:0/0:0) => CL(12:0/15:0/20:1(11Z)/25:0); catalysed by transacylase Taz1p (CENPK1137D_1833)

Proteins
Glycerol-3-phosphate O-acyltransferase 2 (GPT2, P36148); Glycerol-3-phosphate O-acyltransferase 1 (SCT1, P32784); acyl-CoA:lyso-phospholipid acyltransferase (ALE1, Q08548); Probable 1-acyl-sn-glycerol-3-phosphate acyltransferase (SLC1, P33333); Lipase 4 (TGL4, P36165); Lysophosphatidic acid:oleoyl-CoA acyltransferase 1 (LOA1, Q06508); Lipase 5 (TGL5, Q12043); CDP-diacylglycerol--glycerol-3-phosphate 3-phosphatidyltransferase (PGS1, P25578); Phosphatidate cytidylyltransferase, mitochondrial (TAM41, P53230); Phosphatidylglycerophosphatase GEP4, mitochondrial (GEP4, P38812); Protein UPS1, mitochondrial (UPS1, Q05776); Mitochondrial distribution and morphology protein 34 (MDM34, P53083); Phosphatidate cytidylyltransferase (CDS1, P38221); Mitochondrial distribution and morphology protein 35 (MDM35, O60200); Maintenance of mitochondrial morphology protein 1 (MMM1, P41800); Mitochondrial distribution and morphology protein 10 (MDM10, P18409); Mitochondrial distribution and morphology protein 12 (MDM12, Q92328); Cardiolipin synthase (CMP-forming) (CRD1, Q07560); lipase Cldp1 (CENPK1137D_3078, N1P9W4); transacylase Taz1p (CENPK1137D_1833, N1NWI7)

Metabolites
(2E)-Hexadecenoyl-CoA; 1-MLCL(0:0/16:0/16:0/16:0); 1-palmitoylglycerol 3-phosphate; 2-MLCL(16:0/16:0/16:0/0:0); CDP-DG(12:0/15:0); CDP-DG(20:1(11Z)/25:0); CL(12:0/15:0/20:1(11Z)/25:0); Coenzyme A; Cytidine monophosphate; Cytidine triphosphate; Glycerol 3-phosphate; Glycerone phosphate; Hydrogen Ion; NADP; NADPH; PA(12:0/15:0); PG(16:0/16:0); PGP(16:0/16:0); Palmityl-CoA; Phosphate; Pyrophosphate; Water

References
PMID 8196651, PMID 7961476, PMID 15210723, PMID 7476212, PMID 8789261, PMID 9169874, PMID 11544256, PMID 8196765, PMID 24374639, PMID 7608137, PMID 1332308, PMID 8972579, PMID 8203164